A KEGG organism pathway
Organism: Acinetobacter baumannii LAC-4 (Prokaryotes > Bacteria > other Gammaproteobacteria > Acinetobacter) (part 2 of 2)
Projected from a reference pathway through KEGG orthologs, so not all of it need apply to this organism.

Further reactions:
* L-Glutamyl-tRNA(Glu) <=> (S)-4-Amino-5-oxopentanoate. L-Glutamyl-tRNA(Glu) + NADPH + H+ <=> (S)-4-Amino-5-oxopentanoate + tRNA(Glu) + NADP+ (R04109, EC 1.2.1.70). Catalysed by glutamyl-tRNA reductase: ABLAC_30170.
* (S)-4-Amino-5-oxopentanoate <=> 5-Aminolevulinate. 5-Aminolevulinate <=> (S)-4-Amino-5-oxopentanoate (R02272, EC 5.4.3.8). Catalysed by glutamate-1-semialdehyde 2,1-aminomutase: ABLAC_10160.
* 5-Aminolevulinate <=> Porphobilinogen. 2 5-Aminolevulinate <=> Porphobilinogen + 2 H2O (R00036, EC 4.2.1.24). Catalysed by porphobilinogen synthase: ABLAC_29530.
* Porphobilinogen <=> Hydroxymethylbilane. 4 Porphobilinogen + H2O <=> Hydroxymethylbilane + 4 Ammonia (R00084, EC 2.5.1.61). Catalysed by hydroxymethylbilane synthase: ABLAC_35190.
* Hydroxymethylbilane <=> Uroporphyrinogen III. Hydroxymethylbilane <=> Uroporphyrinogen III + H2O (R03165, EC 4.2.1.75). Catalysed by uroporphyrinogen-III synthase: ABLAC_35180.
* Uroporphyrinogen III <=> Precorrin 2. 2 S-Adenosyl-L-methionine + Uroporphyrinogen III <=> 2 S-Adenosyl-L-homocysteine + Precorrin 2 (R03194, EC 2.1.1.107). Catalysed by uroporphyrin-III C-methyltransferase / precorrin-2 dehydrogenase / sirohydrochlorin ferrochelatase: ABLAC_07680.
* Precorrin 2 <=> Sirohydrochlorin. Precorrin 2 + NAD+ <=> Sirohydrochlorin + NADH + H+ (R03947, EC 1.3.1.76). Catalysed by uroporphyrin-III C-methyltransferase / precorrin-2 dehydrogenase / sirohydrochlorin ferrochelatase: ABLAC_07680.
* Isocitrate <=> Glyoxylate. Isocitrate <=> Succinate + Glyoxylate (R00479, EC 4.1.3.1). Catalysed by isocitrate/methylisocitrate lyase: ABLAC_17780.
* 3-Phospho-D-glycerate <=> 3-Phosphonooxypyruvate. 3-Phospho-D-glycerate + NAD+ <=> 3-Phosphonooxypyruvate + NADH + H+ (R01513, EC 1.1.1.95). Catalysed by D-3-phosphoglycerate dehydrogenase / 2-oxoglutarate reductase: ABLAC_03480.
* D-Glyceraldehyde 3-phosphate <=> 3-Phospho-D-glycerate. D-Glyceraldehyde 3-phosphate + NADP+ + H2O <=> 3-Phospho-D-glycerate + NADPH + H+ (R01058, EC 1.2.1.9). Catalysed by glyceraldehyde-3-phosphate dehydrogenase (NADP+): ABLAC_32950.
* D-Ribose 5-phosphate <=> 5-Phospho-alpha-D-ribose 1-diphosphate. ATP + D-Ribose 5-phosphate <=> AMP + 5-Phospho-alpha-D-ribose 1-diphosphate (R01049, EC 2.7.6.1). Catalysed by ribose-phosphate pyrophosphokinase: ABLAC_26690, ABLAC_30210.
* L-Serine <=> O-Acetyl-L-serine. L-Serine + Acetyl-CoA <=> O-Acetyl-L-serine + CoA (R00586, EC 2.3.1.30). Catalysed by serine O-acetyltransferase: ABLAC_22550, ABLAC_22950.
* Hydrogen sulfide + O-Acetyl-L-serine <=> Acetate + L-Cysteine. O-Acetyl-L-serine + Hydrogen sulfide <=> L-Cysteine + Acetate (R00897, EC 2.5.1.47). Catalysed by cysteine synthase: ABLAC_35890.
* L-Serine <=> 5,10-Methylenetetrahydromethanopterin. L-Serine + 5,6,7,8-Tetrahydromethanopterin <=> 5,10-Methylenetetrahydromethanopterin + Glycine + H2O (R09099, EC 2.1.2.1). Catalysed by glycine hydroxymethyltransferase: ABLAC_11910.
* 2-Phospho-D-glycerate <=> 3-Phospho-D-glycerate (R01518, EC 5.4.2.12). Catalysed by 2,3-bisphosphoglycerate-independent phosphoglycerate mutase: ABLAC_35480.
* alpha-D-Glucose 6-phosphate <=> beta-D-Fructose 6-phosphate (R02740, EC 5.3.1.9). Catalysed by glucose-6-phosphate isomerase: ABLAC_36860.
* Toluate <=> cis-1,2-Dihydroxy-4-methylcyclohexa-3,5-diene-1-carboxylate. Toluate + Oxygen + NADPH + H+ <=> cis-1,2-Dihydroxy-4-methylcyclohexa-3,5-diene-1-carboxylate + NADP+ (R05291, EC 1.14.12.-). Catalysed by benzoate/toluate 1,2-dioxygenase reductase component: ABLAC_20310.
* cis-1,2-Dihydroxy-4-methylcyclohexa-3,5-diene-1-carboxylate <=> 4-Methylcatechol. cis-1,2-Dihydroxy-4-methylcyclohexa-3,5-diene-1-carboxylate + NADP+ <=> 4-Methylcatechol + CO2 + NADPH + H+ (R05293, EC 1.3.1.67). Catalysed by dihydroxycyclohexadiene carboxylate dehydrogenase: ABLAC_20300.
* 4-Maleylacetoacetate <=> 4-Fumarylacetoacetate (R03181, EC 5.2.1.2). Catalysed by maleylacetoacetate isomerase: ABLAC_00660.
* 3,4-Dihydroxybenzoate <=> 3-Carboxy-cis,cis-muconate. 3,4-Dihydroxybenzoate + Oxygen <=> 3-Carboxy-cis,cis-muconate (R01631, EC 1.13.11.3). Catalysed by protocatechuate 3,4-dioxygenase, alpha subunit: ABLAC_27570; protocatechuate 3,4-dioxygenase, beta subunit: ABLAC_27580.
* 4-Hydroxybenzoate <=> 3,4-Dihydroxybenzoate. 4-Hydroxybenzoate + Oxygen + NADPH + H+ <=> 3,4-Dihydroxybenzoate + NADP+ + H2O (R01298, EC 1.14.13.2). Catalysed by p-hydroxybenzoate 3-monooxygenase: ABLAC_21800.
* Benzoate <=> (1R,6S)-1,6-Dihydroxycyclohexa-2,4-diene-1-carboxylate. Benzoate + NADPH + H+ + Oxygen <=> (1R,6S)-1,6-Dihydroxycyclohexa-2,4-diene-1-carboxylate + NADP+ (R05622, EC 1.14.12.10). Catalysed by benzoate/toluate 1,2-dioxygenase reductase component: ABLAC_20310.
* S-(Hydroxymethyl)glutathione <=> S-Formylglutathione. S-(Hydroxymethyl)glutathione + NAD+ <=> S-Formylglutathione + NADH + H+ (R06983, EC 1.1.1.284). Catalysed by S-(hydroxymethyl)glutathione dehydrogenase / alcohol dehydrogenase: ABLAC_26270, ABLAC_32440.
* S-Formylglutathione <=> Formate. S-Formylglutathione + H2O <=> Formate + Glutathione (R00527, EC 3.1.2.12). Catalysed by S-formylglutathione hydrolase: ABLAC_31440, ABLAC_32430.
* D-Gluconic acid <=> 6-Phospho-D-gluconate. ATP + D-Gluconic acid <=> ADP + 6-Phospho-D-gluconate (R01737, EC 2.7.1.12). Catalysed by gluconokinase: ABLAC_32960.
* D-Gluconic acid <=> 2-Keto-D-gluconic acid. D-Gluconic acid + NADP+ <=> 2-Keto-D-gluconic acid + NADPH + H+ (R01739, EC 1.1.1.215). Catalysed by glyoxylate/hydroxypyruvate/2-ketogluconate reductase: ABLAC_12550.
* L-Aspartate 4-semialdehyde <=> (2S,4S)-4-Hydroxy-2,3,4,5-tetrahydrodipicolinate. L-Aspartate 4-semialdehyde + Pyruvate <=> (2S,4S)-4-Hydroxy-2,3,4,5-tetrahydrodipicolinate + H2O (R10147, EC 4.3.3.7). Catalysed by 4-hydroxy-tetrahydrodipicolinate synthase: ABLAC_00580, ABLAC_16760, ABLAC_35650.
* L-2,4-Diaminobutanoate <=> 1,3-Diaminopropane. L-2,4-Diaminobutanoate <=> 1,3-Diaminopropane + CO2 (R07650, EC 4.1.1.86). Catalysed by L-2,4-diaminobutyrate decarboxylase: ABLAC_10280.
* 3-Hydroxypimeloyl-CoA <=> 3-Oxopimeloyl-CoA. 3-Hydroxypimeloyl-CoA + NAD+ <=> 3-Oxopimeloyl-CoA + NADH + H+ (R05305, EC 1.1.1.35). Catalysed by 3-hydroxyacyl-CoA dehydrogenase / enoyl-CoA hydratase / 3-hydroxybutyryl-CoA epimerase: ABLAC_06290; 3-hydroxyacyl-CoA dehydrogenase / enoyl-CoA hydratase / 3-hydroxybutyryl-CoA epimerase / enoyl-CoA isomerase: ABLAC_34810.
* 3-Oxopimeloyl-CoA <=> Glutaryl-CoA. 3-Oxopimeloyl-CoA + CoA <=> Glutaryl-CoA + Acetyl-CoA (R05586, EC 2.3.1.16). Catalysed by acetyl-CoA acyltransferase: ABLAC_34820.
* Xanthine <=> Urate. Xanthine + NAD+ + H2O <=> Urate + NADH + H+ (R02103, EC 1.17.1.4). Catalysed by xanthine dehydrogenase small subunit: ABLAC_10980; xanthine dehydrogenase large subunit: ABLAC_10990.
* 5-Hydroxyisourate <=> 5-Hydroxy-2-oxo-4-ureido-2,5-dihydro-1H-imidazole-5-carboxylate. 5-Hydroxyisourate + H2O <=> 5-Hydroxy-2-oxo-4-ureido-2,5-dihydro-1H-imidazole-5-carboxylate (R06601, EC 3.5.2.17). Catalysed by 5-hydroxyisourate hydrolase: ABLAC_01450, ABLAC_12880.
* 5-Hydroxy-2-oxo-4-ureido-2,5-dihydro-1H-imidazole-5-carboxylate <=> (S)-Allantoin. 5-Hydroxy-2-oxo-4-ureido-2,5-dihydro-1H-imidazole-5-carboxylate <=> (S)-Allantoin + CO2 (R06604, EC 4.1.1.97). Catalysed by 2-oxo-4-hydroxy-4-carboxy-5-ureidoimidazoline decarboxylase: ABLAC_01460.
* (S)-Allantoin <=> Allantoate. (S)-Allantoin + H2O <=> Allantoate (R02425, EC 3.5.2.5). Catalysed by allantoinase: ABLAC_01470.
* Allantoate <=> (S)-Ureidoglycolate + Urea. Allantoate + H2O <=> (S)-Ureidoglycolate + Urea (R02422, EC 3.5.3.4). Catalysed by allantoicase: ABLAC_01410.
* Urea <=> HCO3- + Ammonia. Urea + 2 H2O <=> HCO3- + 2 Ammonia (R13420, EC 3.5.1.5). Catalysed by urease subunit alpha: ABLAC_17850; urease subunit beta: ABLAC_17840; urease subunit gamma: ABLAC_17830.
* Ammonia <=> L-Glutamine. ATP + L-Glutamate + Ammonia <=> ADP + Orthophosphate + L-Glutamine (R00253, EC 6.3.1.2). Catalysed by glutamine synthetase: ABLAC_11100.
* Urate <=> 5-Hydroxyisourate. Urate + NADH + H+ + Oxygen <=> 5-Hydroxyisourate + NAD+ + H2O (R09514, EC 1.14.13.113). Catalysed by FAD-dependent urate hydroxylase: ABLAC_01420.
* Acrylic acid <=> Acrylamide. Acrylic acid + Ammonia <=> Acrylamide + H2O (R05551, EC 3.5.1.4). Catalysed by amidase: ABLAC_27390.
* 3'-Phosphoadenylyl sulfate <=> Adenylyl sulfate. 3'-Phosphoadenylyl sulfate + H2O <=> Adenylyl sulfate + Orthophosphate (R00508, EC 3.1.3.7). Catalysed by 3'(2'), 5'-bisphosphate nucleotidase: ABLAC_24480.
* O-Succinyl-L-homoserine + Hydrogen sulfide <=> L-Homocysteine + Succinate (R01288, EC 2.5.1.-). Catalysed by O-succinylhomoserine sulfhydrylase: ABLAC_25230.
* Hydrogen sulfide <=> Polysulfide. n Hydrogen sulfide + n Quinone <=> Polysulfide + n Hydroquinone (R10152, EC 1.8.5.4). Catalysed by sulfide:quinone oxidoreductase: ABLAC_25550.
* 3-Oxoadipate <=> 3-Oxoadipyl-CoA. Succinyl-CoA + 3-Oxoadipate <=> Succinate + 3-Oxoadipyl-CoA (R02990, EC 2.8.3.6). Catalysed by 3-oxoadipate CoA-transferase, alpha subunit: ABLAC_22030, ABLAC_27220, ABLAC_27650; 3-oxoadipate CoA-transferase, beta subunit: ABLAC_22040, ABLAC_27230, ABLAC_27640.
* Thiosulfate <=> Sulfite. Thiosulfate + Cyanide ion <=> Sulfite + Thiocyanate (R01931, EC 2.8.1.1). Catalysed by thiosulfate/3-mercaptopyruvate sulfurtransferase: ABLAC_00960.
* D-Glucose 1-phosphate <=> UDP-glucose. UTP + D-Glucose 1-phosphate <=> Diphosphate + UDP-glucose (R00289, EC 2.7.7.9). Catalysed by UTP--glucose-1-phosphate uridylyltransferase: ABLAC_36880.
* UDP-glucose <=> UDP-glucuronate. UDP-glucose + H2O + 2 NAD+ <=> UDP-glucuronate + 2 NADH + 2 H+ (R00286, EC 1.1.1.22). Catalysed by UDPglucose 6-dehydrogenase: ABLAC_36870.
* O-Phospho-L-serine <=> L-Serine. O-Phospho-L-serine + H2O <=> L-Serine + Orthophosphate (R00582, EC 3.1.3.3). Catalysed by phosphoserine phosphatase: ABLAC_00910; phosphoserine / homoserine phosphotransferase: ABLAC_07070, ABLAC_18050.
* (R)-Lactate <=> Pyruvate. (R)-Lactate + NAD+ <=> Pyruvate + NADH + H+ (R00704, EC 1.1.1.28). Catalysed by D-lactate dehydrogenase (quinone): ABLAC_36800.
* Ethanol <=> Acetaldehyde. Ethanol + NADP+ <=> Acetaldehyde + NADPH + H+ (R00746, EC 1.1.1.2). Catalysed by alcohol/geraniol dehydrogenase (NADP+): ABLAC_00430.
* Ethanol <=> Acetaldehyde. Ethanol + NAD+ <=> Acetaldehyde + NADH + H+ (R00754, EC 1.1.1.1). Catalysed by alcohol dehydrogenase: ABLAC_07730, ABLAC_14750; S-(hydroxymethyl)glutathione dehydrogenase / alcohol dehydrogenase: ABLAC_26270, ABLAC_32440; alcohol dehydrogenase: ABLAC_14150.
* D-Fructose 1-phosphate <=> Glycerone phosphate. D-Fructose 1-phosphate <=> Glycerone phosphate + D-Glyceraldehyde (R02568, EC 4.1.2.13). Catalysed by fructose-bisphosphate aldolase, class II: ABLAC_23960.
* alpha-D-Glucose <=> beta-D-Glucose (R01602, EC 5.1.3.3). Catalysed by aldose 1-epimerase: ABLAC_17340.
* D-Glucose 1-phosphate <=> alpha-D-Glucose 6-phosphate (R00959, EC 5.4.2.2). Catalysed by phosphomannomutase / phosphoglucomutase: ABLAC_29720.
* Butanoyl-CoA <=> Crotonoyl-CoA. Butanoyl-CoA + FAD <=> FADH2 + Crotonoyl-CoA (R01175, EC 1.3.8.1). Catalysed by butyryl-CoA dehydrogenase: ABLAC_36470.
* Cholesterol <=> Cholest-4-en-3-one. Cholesterol + Oxygen <=> Cholest-4-en-3-one + Hydrogen peroxide (R01459, EC 1.1.3.6). Catalysed by cholesterol oxidase: ABLAC_19650.
* Pyridoxamine <=> Pyridoxal. Pyridoxamine + H2O + Oxygen <=> Pyridoxal + Ammonia + Hydrogen peroxide (R01710, EC 1.4.3.5). Catalysed by pyridoxamine 5'-phosphate oxidase: ABLAC_01790.
* Pyridoxine <=> Pyridoxal. Pyridoxine + Oxygen <=> Pyridoxal + Hydrogen peroxide (R01711, EC 1.4.3.5). Catalysed by pyridoxamine 5'-phosphate oxidase: ABLAC_01790.
* L-Homoserine <=> O-Phospho-L-homoserine. ATP + L-Homoserine <=> ADP + O-Phospho-L-homoserine (R01771, EC 2.7.1.39). Catalysed by phosphoserine / homoserine phosphotransferase: ABLAC_07070, ABLAC_18050; homoserine kinase type II: ABLAC_02580.
* O-Phospho-L-homoserine <=> L-Threonine. O-Phospho-L-homoserine + H2O <=> L-Threonine + Orthophosphate (R01466, EC 4.2.3.1). Catalysed by threonine synthase: ABLAC_35420.
* L-Homoserine <=> L-Aspartate 4-semialdehyde. L-Homoserine + NAD+ <=> L-Aspartate 4-semialdehyde + NADH + H+ (R01773, EC 1.1.1.3). Catalysed by homoserine dehydrogenase: ABLAC_25570, ABLAC_35410.
* L-Homoserine <=> L-Aspartate 4-semialdehyde. L-Homoserine + NADP+ <=> L-Aspartate 4-semialdehyde + NADPH + H+ (R01775, EC 1.1.1.3). Catalysed by homoserine dehydrogenase: ABLAC_25570, ABLAC_35410.
* L-Homoserine <=> O-Succinyl-L-homoserine. Succinyl-CoA + L-Homoserine <=> CoA + O-Succinyl-L-homoserine (R01777, EC 2.3.1.46). Catalysed by homoserine O-acetyltransferase/O-succinyltransferase: ABLAC_33150.
* N-Succinyl-LL-2,6-diaminoheptanedioate <=> LL-2,6-Diaminoheptanedioate. N-Succinyl-LL-2,6-diaminoheptanedioate + H2O <=> Succinate + LL-2,6-Diaminoheptanedioate (R02734, EC 3.5.1.18). Catalysed by succinyl-diaminopimelate desuccinylase: ABLAC_06740.
* LL-2,6-Diaminoheptanedioate <=> meso-2,6-Diaminoheptanedioate (R02735, EC 5.1.1.7). Catalysed by diaminopimelate epimerase: ABLAC_08660.
* meso-2,6-Diaminoheptanedioate <=> L-Lysine. meso-2,6-Diaminoheptanedioate <=> L-Lysine + CO2 (R00451, EC 4.1.1.20). Catalysed by diaminopimelate decarboxylase: ABLAC_08650.
* 4-Hydroxy-3-methoxy-benzaldehyde <=> Vanillate. 4-Hydroxy-3-methoxy-benzaldehyde + NAD+ + H2O <=> Vanillate + NADH + H+ (R05699, EC 1.2.1.67). Catalysed by vanillin dehydrogenase: ABLAC_19510.
* Vanillate <=> 3,4-Dihydroxybenzoate. Vanillate + Oxygen + NADH + H+ <=> 3,4-Dihydroxybenzoate + NAD+ + H2O + Formaldehyde (R05274, EC 1.14.13.82). Catalysed by vanillate monooxygenase: ABLAC_19570; vanillate monooxygenase ferredoxin subunit: ABLAC_19560.
* L-Fuculose 1-phosphate <=> (S)-Lactaldehyde + Glycerone phosphate. L-Fuculose 1-phosphate <=> Glycerone phosphate + (S)-Lactaldehyde (R02262, EC 4.1.2.17). Catalysed by L-fuculose-phosphate aldolase: ABLAC_35640.
* D-Fructose <=> D-Fructose 1-phosphate. Protein N(pi)-phospho-L-histidine + D-Fructose <=> Protein histidine + D-Fructose 1-phosphate (R03232, EC 2.7.1.202). Catalysed by fructose PTS system EIIBC or EIIC component: ABLAC_28230.
* 2-Carboxy-2,5-dihydro-5-oxofuran-2-acetate <=> 3-Carboxy-cis,cis-muconate (R03307, EC 5.5.1.2). Catalysed by 3-carboxy-cis,cis-muconate cycloisomerase: ABLAC_27620.
* 2-Carboxy-2,5-dihydro-5-oxofuran-2-acetate <=> 2-Oxo-2,3-dihydrofuran-5-acetate. 2-Carboxy-2,5-dihydro-5-oxofuran-2-acetate <=> 2-Oxo-2,3-dihydrofuran-5-acetate + CO2 (R03470, EC 4.1.1.44). Catalysed by 4-carboxymuconolactone decarboxylase: ABLAC_11260, ABLAC_27590.
* Geraniol <=> Geranial. Geraniol + NADP+ <=> Geranial + NADPH + H+ (R03581, EC 1.1.1.183). Catalysed by alcohol/geraniol dehydrogenase (NADP+): ABLAC_00430.
* Geranoyl-CoA <=> 3-(4-Methylpent-3-en-1-yl)pent-2-enedioyl-CoA. ATP + Geranoyl-CoA + HCO3- <=> ADP + Orthophosphate + 3-(4-Methylpent-3-en-1-yl)pent-2-enedioyl-CoA (R03494, EC 6.4.1.5). Catalysed by geranyl-CoA carboxylase alpha subunit: ABLAC_05010.
* 3-Hydroxy-3-(4-methylpent-3-en-1-yl)glutaryl-CoA <=> 7-Methyl-3-oxo-6-octenoyl-CoA. 3-Hydroxy-3-(4-methylpent-3-en-1-yl)glutaryl-CoA <=> 7-Methyl-3-oxo-6-octenoyl-CoA + Acetate (R08090, EC 4.1.3.4). Catalysed by hydroxymethylglutaryl-CoA lyase: ABLAC_22120.
* 7-Methyl-3-oxo-6-octenoyl-CoA <=> 5-Methylhex-4-enoyl-CoA + Acetyl-CoA. 7-Methyl-3-oxo-6-octenoyl-CoA + CoA <=> 5-Methylhex-4-enoyl-CoA + Acetyl-CoA (R08091, EC 2.3.1.16). Catalysed by acetyl-CoA acyltransferase: ABLAC_34820.
* (2E)-5-Methylhexa-2,4-dienoyl-CoA <=> 3-Hydroxy-5-methylhex-4-enoyl-CoA. (2E)-5-Methylhexa-2,4-dienoyl-CoA + H2O <=> 3-Hydroxy-5-methylhex-4-enoyl-CoA (R08093, EC 4.2.1.17). Catalysed by enoyl-CoA hydratase: ABLAC_21660, ABLAC_22000, ABLAC_36460; 3-hydroxyacyl-CoA dehydrogenase / enoyl-CoA hydratase / 3-hydroxybutyryl-CoA epimerase: ABLAC_06290; 3-hydroxyacyl-CoA dehydrogenase / enoyl-CoA hydratase / 3-hydroxybutyryl-CoA epimerase / enoyl-CoA isomerase: ABLAC_34810.
* 3-Hydroxy-5-methylhex-4-enoyl-CoA <=> 5-Methyl-3-oxo-4-hexenoyl-CoA. 3-Hydroxy-5-methylhex-4-enoyl-CoA + NAD+ <=> 5-Methyl-3-oxo-4-hexenoyl-CoA + NADH + H+ (R08094, EC 1.1.1.35). Catalysed by 3-hydroxyacyl-CoA dehydrogenase / enoyl-CoA hydratase / 3-hydroxybutyryl-CoA epimerase: ABLAC_06290; 3-hydroxyacyl-CoA dehydrogenase / enoyl-CoA hydratase / 3-hydroxybutyryl-CoA epimerase / enoyl-CoA isomerase: ABLAC_34810.
* 5-Methyl-3-oxo-4-hexenoyl-CoA <=> 3-Methylcrotonyl-CoA. 5-Methyl-3-oxo-4-hexenoyl-CoA + CoA <=> 3-Methylcrotonyl-CoA + Acetyl-CoA (R08095, EC 2.3.1.16). Catalysed by acetyl-CoA acyltransferase: ABLAC_34820.
* 2-Aminoethylphosphonate <=> Phosphonoacetaldehyde. 2-Aminoethylphosphonate + Pyruvate <=> Phosphonoacetaldehyde + L-Alanine (R04152, EC 2.6.1.37). Catalysed by 2-aminoethylphosphonate-pyruvate transaminase: ABLAC_21870.
* O-Phospho-L-serine <=> 3-Phosphonooxypyruvate. O-Phospho-L-serine + 2-Oxoglutarate <=> 3-Phosphonooxypyruvate + L-Glutamate (R04173, EC 2.6.1.52). Catalysed by phosphoserine aminotransferase: ABLAC_08830.
* 2,3,4,5-Tetrahydrodipicolinate <=> (2S,4S)-4-Hydroxy-2,3,4,5-tetrahydrodipicolinate. 2,3,4,5-Tetrahydrodipicolinate + NAD+ + H2O <=> (2S,4S)-4-Hydroxy-2,3,4,5-tetrahydrodipicolinate + NADH + H+ (R04198, EC 1.17.1.8). Catalysed by 4-hydroxy-tetrahydrodipicolinate reductase: ABLAC_00360.
* 2,3,4,5-Tetrahydrodipicolinate <=> (2S,4S)-4-Hydroxy-2,3,4,5-tetrahydrodipicolinate. 2,3,4,5-Tetrahydrodipicolinate + NADP+ + H2O <=> (2S,4S)-4-Hydroxy-2,3,4,5-tetrahydrodipicolinate + NADPH + H+ (R04199, EC 1.17.1.8). Catalysed by 4-hydroxy-tetrahydrodipicolinate reductase: ABLAC_00360.
* 3-Chloro-cis,cis-muconate <=> Protoanemonin. 3-Chloro-cis,cis-muconate <=> Protoanemonin + Hydrochloric acid + CO2 (R05390, EC 5.5.1.1). Catalysed by muconate cycloisomerase: ABLAC_27190.
* Protoanemonin <=> cis-Acetylacrylate. Protoanemonin + H2O <=> cis-Acetylacrylate (R05510, EC 3.1.1.45). Catalysed by carboxymethylenebutenolidase: ABLAC_25890.
* 2,3,4,5-Tetrahydrodipicolinate <=> N-Succinyl-2-L-amino-6-oxoheptanedioate. Succinyl-CoA + 2,3,4,5-Tetrahydrodipicolinate + H2O <=> CoA + N-Succinyl-2-L-amino-6-oxoheptanedioate (R04365, EC 2.3.1.117). Catalysed by 2,3,4,5-tetrahydropyridine-2,6-dicarboxylate N-succinyltransferase: ABLAC_09320.
* N-Succinyl-LL-2,6-diaminoheptanedioate <=> N-Succinyl-2-L-amino-6-oxoheptanedioate. N-Succinyl-LL-2,6-diaminoheptanedioate + 2-Oxoglutarate <=> N-Succinyl-2-L-amino-6-oxoheptanedioate + L-Glutamate (R04475, EC 2.6.1.17). Catalysed by acetylornithine/N-succinyldiaminopimelate aminotransferase: ABLAC_28110; N-succinyldiaminopimelate aminotransferase: ABLAC_23050.
* cis-4-Carboxymethylenebut-2-en-4-olide <=> 2-Maleylacetate. cis-4-Carboxymethylenebut-2-en-4-olide + H2O <=> 2-Maleylacetate (R03893, EC 3.1.1.45). Catalysed by carboxymethylenebutenolidase: ABLAC_25890.
* 4-Methylmuconolactone <=> 3-Methyl-cis,cis-hexadienedioate (R05300, EC 5.5.1.1). Catalysed by muconate cycloisomerase: ABLAC_27190.
* trans-3-Chloro-2-propene-1-ol <=> trans-3-Chloroallyl aldehyde. trans-3-Chloro-2-propene-1-ol + NAD+ <=> trans-3-Chloroallyl aldehyde + NADH + H+ (R05233, EC 1.1.1.1). Catalysed by alcohol dehydrogenase: ABLAC_07730, ABLAC_14750; S-(hydroxymethyl)glutathione dehydrogenase / alcohol dehydrogenase: ABLAC_26270, ABLAC_32440; alcohol dehydrogenase: ABLAC_14150.
* cis-3-Chloro-2-propene-1-ol <=> cis-3-Chloroallyl aldehyde. cis-3-Chloro-2-propene-1-ol + NAD+ <=> cis-3-Chloroallyl aldehyde + NADH + H+ (R05234, EC 1.1.1.1). Catalysed by alcohol dehydrogenase: ABLAC_07730, ABLAC_14750; S-(hydroxymethyl)glutathione dehydrogenase / alcohol dehydrogenase: ABLAC_26270, ABLAC_32440; alcohol dehydrogenase: ABLAC_14150.
* Phenylacetaldehyde <=> Phenylacetic acid. Phenylacetaldehyde + NAD+ + H2O <=> Phenylacetic acid + NADH + H+ (R02536, EC 1.2.1.39). Catalysed by phenylacetaldehyde dehydrogenase: ABLAC_27270.
* Benzoylacetyl-CoA <=> Benzoyl-CoA. Benzoylacetyl-CoA + CoA <=> Benzoyl-CoA + Acetyl-CoA (R05506, EC 2.3.1.16). Catalysed by acetyl-CoA acyltransferase: ABLAC_34820.
* Phenylpropanoate <=> cis-3-(Carboxy-ethyl)-3,5-cyclo-hexadiene-1,2-diol. Phenylpropanoate + Oxygen + NADH + H+ <=> cis-3-(Carboxy-ethyl)-3,5-cyclo-hexadiene-1,2-diol + NAD+ (R06782, EC 1.14.12.19). Catalysed by 3-phenylpropionate/trans-cinnamate dioxygenase ferredoxin reductase component: ABLAC_17170.
* 4-Chlorocatechol <=> 3-Chloro-cis,cis-muconate. 4-Chlorocatechol + Oxygen <=> 3-Chloro-cis,cis-muconate (R04258, EC 1.13.11.1). Catalysed by catechol 1,2-dioxygenase: ABLAC_27210.
* cis-2-Chloro-4-carboxymethylenebut-2-en-1,4-olide <=> 2-Chloromaleylacetate. cis-2-Chloro-4-carboxymethylenebut-2-en-1,4-olide + H2O <=> 2-Chloromaleylacetate (R05511, EC 3.1.1.45). Catalysed by carboxymethylenebutenolidase: ABLAC_25890.
* trans-4-Carboxymethylenebut-2-en-4-olide <=> 2-Maleylacetate. trans-4-Carboxymethylenebut-2-en-4-olide + H2O <=> 2-Maleylacetate (R06838, EC 3.1.1.45). Catalysed by carboxymethylenebutenolidase: ABLAC_25890.
* Urea-1-carboxylate <=> CO2. Urea-1-carboxylate + H2O <=> 2 CO2 + 2 Ammonia (R00005, EC 3.5.1.54). Catalysed by allophanate hydrolase: ABLAC_21210.
* Ferulate <=> Feruloyl-CoA. Ferulate + CoA + ATP <=> Feruloyl-CoA + Products of ATP breakdown (R05744, EC 6.2.1.34). Catalysed by trans-feruloyl-CoA synthase: ABLAC_19500.
* 2,5-Dichloro-carboxymethylenebut-2-en-4-olide <=> 2,5-Dichloro-4-oxohex-2-enedioate. 2,5-Dichloro-carboxymethylenebut-2-en-4-olide + H2O <=> 2,5-Dichloro-4-oxohex-2-enedioate (R06835, EC 3.1.1.45). Catalysed by carboxymethylenebutenolidase: ABLAC_25890.
* 1-Hydroxymethylnaphthalene <=> 1-Naphthaldehyde. 1-Hydroxymethylnaphthalene + NAD+ <=> 1-Naphthaldehyde + NADH + H+ (R06917, EC 1.1.1.1). Catalysed by alcohol dehydrogenase: ABLAC_07730, ABLAC_14750; S-(hydroxymethyl)glutathione dehydrogenase / alcohol dehydrogenase: ABLAC_26270, ABLAC_32440; alcohol dehydrogenase: ABLAC_14150.
* (2-Naphthyl)methanol <=> 2-Naphthaldehyde. (2-Naphthyl)methanol + NAD+ <=> 2-Naphthaldehyde + NADH + H+ (R06927, EC 1.1.1.1). Catalysed by alcohol dehydrogenase: ABLAC_07730, ABLAC_14750; S-(hydroxymethyl)glutathione dehydrogenase / alcohol dehydrogenase: ABLAC_26270, ABLAC_32440; alcohol dehydrogenase: ABLAC_14150.
* 2-Phenylacetamide <=> Phenylacetic acid. 2-Phenylacetamide + H2O <=> Phenylacetic acid + Ammonia (R02540, EC 3.5.1.4). Catalysed by amidase: ABLAC_27390.
* Thiobenzamide <=> Thiobenzamide S-oxide. Thiobenzamide + Oxygen + NADPH + H+ <=> Thiobenzamide S-oxide + NADP+ + H2O (R07836, EC 1.14.13.-). Catalysed by monooxygenase: ABLAC_04560.
* Thiobenzamide S-oxide <=> Thiobenzamide S,S-dioxide. Thiobenzamide S-oxide + NADPH + H+ + Oxygen <=> Thiobenzamide S,S-dioxide + NADP+ + H2O (R07837, EC 1.14.13.-). Catalysed by monooxygenase: ABLAC_04560.
* Benzamide <=> Benzoate. Benzamide + H2O <=> Benzoate + Ammonia (R05590, EC 3.5.1.4). Catalysed by amidase: ABLAC_27390.
* Trinitrotoluene <=> 4-Hydroxylamino-2,6-dinitrotoluene. Trinitrotoluene + 2 NADPH + 2 H+ <=> 4-Hydroxylamino-2,6-dinitrotoluene + 2 NADP+ + H2O (R08014, EC 1.-.-.-). Catalysed by nitroreductase / dihydropteridine reductase: ABLAC_14030; N-ethylmaleimide reductase: ABLAC_32380.
* Trinitrotoluene <=> 4-Hydroxylamino-2,6-dinitrotoluene. Trinitrotoluene + 2 NADH + 2 H+ <=> 4-Hydroxylamino-2,6-dinitrotoluene + 2 NAD+ + H2O (R08017, EC 1.-.-.-). Catalysed by nitroreductase / dihydropteridine reductase: ABLAC_14030; N-ethylmaleimide reductase: ABLAC_32380.
* Trinitrotoluene <=> 2-Hydroxylamino-4,6-dinitrotoluene. Trinitrotoluene + 2 NADH + 2 H+ <=> 2-Hydroxylamino-4,6-dinitrotoluene + 2 NAD+ + H2O (R08042, EC 1.-.-.-). Catalysed by nitroreductase / dihydropteridine reductase: ABLAC_14030; N-ethylmaleimide reductase: ABLAC_32380.
* Nerol <=> cis-Citral. Nerol + NADP+ <=> cis-Citral + NADPH + H+ (R08083, EC 1.1.1.183). Catalysed by alcohol/geraniol dehydrogenase (NADP+): ABLAC_00430.
* Citronellate <=> Citronellyl-CoA. Citronellate + CoA + ATP <=> Citronellyl-CoA + AMP + Diphosphate (R08088, EC 6.2.1.-). Catalysed by citronellyl-CoA synthetase: ABLAC_33920.
* 2-Fluorobenzoate <=> 2-Fluorocyclohexadiene-cis,cis-1,2-diol-1-carboxylate. 2-Fluorobenzoate + NADH + H+ + Oxygen <=> 2-Fluorocyclohexadiene-cis,cis-1,2-diol-1-carboxylate + NAD+ (R08100, EC 1.14.12.10). Catalysed by benzoate/toluate 1,2-dioxygenase reductase component: ABLAC_20310.
* 2-Fluorobenzoate <=> 6-Fluorocyclohexadiene-cis,cis-1,2-diol-1-carboxylate. 2-Fluorobenzoate + NADH + H+ + Oxygen <=> 6-Fluorocyclohexadiene-cis,cis-1,2-diol-1-carboxylate + NAD+ (R08101, EC 1.14.12.10). Catalysed by benzoate/toluate 1,2-dioxygenase reductase component: ABLAC_20310.
* 3-Fluorocatechol <=> 2-Fluoro-cis,cis-muconate. 3-Fluorocatechol + Oxygen <=> 2-Fluoro-cis,cis-muconate (R08114, EC 1.13.11.1). Catalysed by catechol 1,2-dioxygenase: ABLAC_27210.
* 5-Fluoromuconolactone <=> 2-Maleylacetate. 5-Fluoromuconolactone + H2O <=> 2-Maleylacetate + Hydrofluoric acid (R08120, EC 3.1.1.45). Catalysed by carboxymethylenebutenolidase: ABLAC_25890.
* 4-Fluorocatechol <=> 3-Fluoro-cis,cis-muconate. 4-Fluorocatechol + Oxygen <=> 3-Fluoro-cis,cis-muconate (R08115, EC 1.13.11.1). Catalysed by catechol 1,2-dioxygenase: ABLAC_27210.
* 3-Fluoro-cis,cis-muconate <=> 4-Fluoromuconolactone (R08116, EC 5.5.1.1). Catalysed by muconate cycloisomerase: ABLAC_27190.
* 4-Fluoromuconolactone <=> 2-Maleylacetate. 4-Fluoromuconolactone + H2O <=> 2-Maleylacetate + Hydrofluoric acid (R08121, EC 3.1.1.45). Catalysed by carboxymethylenebutenolidase: ABLAC_25890.
* 3-Fluorobenzoate <=> 3-Fluorocyclohexadiene-cis,cis-1,2-diol-1-carboxylate. 3-Fluorobenzoate + NADH + Oxygen + H+ <=> 3-Fluorocyclohexadiene-cis,cis-1,2-diol-1-carboxylate + NAD+ (R08108, EC 1.14.12.10). Catalysed by benzoate/toluate 1,2-dioxygenase reductase component: ABLAC_20310.
* 3-Fluorocyclohexadiene-cis,cis-1,2-diol-1-carboxylate <=> 3-Fluorocatechol. 3-Fluorocyclohexadiene-cis,cis-1,2-diol-1-carboxylate + NAD+ <=> 3-Fluorocatechol + NADH + CO2 + H+ (R08111, EC 1.3.1.25). Catalysed by dihydroxycyclohexadiene carboxylate dehydrogenase: ABLAC_20300.
* 3-Fluorobenzoate <=> 5-Fluorocyclohexadiene-cis,cis-1,2-diol-1-carboxylate. 3-Fluorobenzoate + NADH + H+ + Oxygen <=> 5-Fluorocyclohexadiene-cis,cis-1,2-diol-1-carboxylate + NAD+ (R08109, EC 1.14.12.10). Catalysed by benzoate/toluate 1,2-dioxygenase reductase component: ABLAC_20310.
* 5-Fluorocyclohexadiene-cis,cis-1,2-diol-1-carboxylate <=> 4-Fluorocatechol. 5-Fluorocyclohexadiene-cis,cis-1,2-diol-1-carboxylate + NAD+ <=> 4-Fluorocatechol + NADH + CO2 + H+ (R08112, EC 1.3.1.25). Catalysed by dihydroxycyclohexadiene carboxylate dehydrogenase: ABLAC_20300.
* 4-Fluorobenzoate <=> 4-Fluorocyclohexadiene-cis,cis-1,2-diol-1-carboxylate. 4-Fluorobenzoate + NADH + H+ + Oxygen <=> 4-Fluorocyclohexadiene-cis,cis-1,2-diol-1-carboxylate + NAD+ (R08110, EC 1.14.12.10). Catalysed by benzoate/toluate 1,2-dioxygenase reductase component: ABLAC_20310.
* 4-Fluorocyclohexadiene-cis,cis-1,2-diol-1-carboxylate <=> 4-Fluorocatechol. 4-Fluorocyclohexadiene-cis,cis-1,2-diol-1-carboxylate + NAD+ <=> 4-Fluorocatechol + NADH + CO2 + H+ (R08113, EC 1.3.1.25). Catalysed by dihydroxycyclohexadiene carboxylate dehydrogenase: ABLAC_20300.
* Tetrachlorocatechol <=> Tetrachloro-cis,cis-muconate. Tetrachlorocatechol + Oxygen <=> Tetrachloro-cis,cis-muconate (R09134, EC 1.13.11.1). Catalysed by catechol 1,2-dioxygenase: ABLAC_27210.
* 2,3,5-Trichlorodienelactone <=> 2,3,5-Trichloromaleylacetate. 2,3,5-Trichlorodienelactone + H2O <=> 2,3,5-Trichloromaleylacetate (R09136, EC 3.1.1.45). Catalysed by carboxymethylenebutenolidase: ABLAC_25890.
* 3-Chloro-2-methyldienelactone <=> 3-Chloro-2-methylmaleylacetate. 3-Chloro-2-methyldienelactone + H2O <=> 3-Chloro-2-methylmaleylacetate (R09220, EC 3.1.1.45). Catalysed by carboxymethylenebutenolidase: ABLAC_25890.
* 2-Chloro-5-methyl-cis-dienelactone <=> 2-Chloro-5-methylmaleylacetate. 2-Chloro-5-methyl-cis-dienelactone + H2O <=> 2-Chloro-5-methylmaleylacetate (R09222, EC 3.1.1.45). Catalysed by carboxymethylenebutenolidase: ABLAC_25890.
* (R)-Lactate <=> Methylglyoxal. (R)-Lactate <=> Methylglyoxal + H2O (R09796, EC 4.2.1.130). Catalysed by D-lactate dehydratase / protein deglycase: ABLAC_07170.
* Methanesulfonic acid <=> Sulfite. Methanesulfonic acid + Reduced FMN + Oxygen <=> FMN + Sulfite + H2O + Formaldehyde (R10206, EC 1.14.14.34, 1.14.14.5). Catalysed by FMN reductase: ABLAC_01940; alkanesulfonate monooxygenase: ABLAC_37370.
* 3,24-Dioxocholest-4-en-26-oyl-CoA <=> 3-Oxochol-4-en-24-oyl-CoA. 3,24-Dioxocholest-4-en-26-oyl-CoA + CoA <=> 3-Oxochol-4-en-24-oyl-CoA + Propanoyl-CoA (R13467, EC 2.3.1.16). Catalysed by acetyl-CoA acyltransferase: ABLAC_34820.
* 3,22-Dioxochol-4-en-24-oyl-CoA <=> 3-Oxopregnene-20-carboxyl-CoA. 3,22-Dioxochol-4-en-24-oyl-CoA + CoA <=> 3-Oxopregnene-20-carboxyl-CoA + Acetyl-CoA (R13471, EC 2.3.1.16). Catalysed by acetyl-CoA acyltransferase: ABLAC_34820.
* 3-[(3aS,4S,5R,7aS)-5-Hydroxy-7a-methyl-1-oxooctahydro-1H-inden-4-yl]-3-oxopropanoyl-CoA <=> (3aS,4S,5R,7aS)-5-Hydroxy-7a-methyl-1-oxooctahydro-1H-indene-4-carboxyl-CoA + Acetyl-CoA. 3-[(3aS,4S,5R,7aS)-5-Hydroxy-7a-methyl-1-oxooctahydro-1H-inden-4-yl]-3-oxopropanoyl-CoA + CoA <=> (3aS,4S,5R,7aS)-5-Hydroxy-7a-methyl-1-oxooctahydro-1H-indene-4-carboxyl-CoA + Acetyl-CoA (R13479, EC 2.3.1.16). Catalysed by acetyl-CoA acyltransferase: ABLAC_34820.
* 9-Carboxy-6-methyl-3,7-dioxononanoyl-CoA <=> 7-Carboxy-4-methyl-5-oxoheptanoyl-CoA. 9-Carboxy-6-methyl-3,7-dioxononanoyl-CoA + CoA <=> 7-Carboxy-4-methyl-5-oxoheptanoyl-CoA + Acetyl-CoA (R13483, EC 2.3.1.16). Catalysed by acetyl-CoA acyltransferase: ABLAC_34820.
* Guanidine <=> Carboxyguanidine. ATP + Guanidine + HCO3- <=> ADP + Orthophosphate + Carboxyguanidine (R13626, EC 6.3.4.26). Catalysed by urea/guanidine carboxylase: ABLAC_21150.

Other genes on the map:
* ABLAC_24600: [2FE-2S] ferredoxin [K04755]
* ABLAC_01930: dimethyl sulfone monooxygenase SfnG [K17228; EC 1.14.14.35]
* ABLAC_19520: P-hydroxycinnamoyl CoA hydratase/lyase [K18383; EC 4.1.2.61]

Name of this pathway: Microbial metabolism in diverse environments - Acinetobacter baumannii LAC-4
KEGG pathway abal01120

Modules complete in this genome:
* Pentose phosphate pathway, non-oxidative phase, fructose-6P => ribose-5P (M00007)
* Anthranilate degradation, anthranilate => catechol (M00637)
* Catechol ortho-cleavage, catechol => 3-oxoadipate (M00568)
* Phosphate acetyltransferase-acetate kinase pathway, acetyl-CoA => acetate (M00579)
* CAM (Crassulacean acid metabolism), dark (M00168)
* Methylcitrate cycle (M00982)
